D2R04 (sirno/niche_expansion_data): Alanine and Aspartate Metabolism
Organism: an organism or community that the file does not name
7 reactions and 10 genes.
The model file names no subsystems; reactions are grouped by the subsystem or pathway that their identifiers have in BiGG, VMH, KEGG or MetaCyc, so a group may be only a fragment of its pathway.

reaction | equation | compartment | EC | gene rule | PMID
Alanine racemase | L-Alanine <=> D-Alanine | cytosol | 5.1.1.1 | SEED_fig_6666666_289149_peg_1024 | -
D-Amino acid dehydrogenase | D-Alanine + FAD + H2O => FADH2 + Ammonium + Pyruvate | cytosol | 1.4.99.1 | SEED_fig_6666666_289149_peg_3354 | -
L-alanine transaminase | 2-Oxoglutarate + L-Alanine <=> L-Glutamate + Pyruvate | cytosol | 2.6.1.2 | SEED_fig_6666666_289149_peg_3265 | -
Aspartate transaminase | 2-Oxoglutarate + L-Aspartate <=> L-Glutamate + Oxaloacetate | cytosol | 2.6.1.1 | SEED_fig_6666666_289149_peg_1184 or SEED_fig_6666666_289149_peg_1797 or SEED_fig_6666666_289149_peg_1947 or SEED_fig_6666666_289149_peg_2636 or SEED_fig_6666666_289149_peg_3234 | -
L-asparaginase | L-Asparagine + H2O => L-Aspartate + Ammonium | cytosol | 3.5.1.38 | SEED_fig_6666666_289149_peg_3187 | -
L-aspartate oxidase | L-Aspartate + H2O + O2 => Hydrogen peroxide + Ammonium + Oxaloacetate | cytosol | 1.4.3.2 | SEED_fig_6666666_289149_peg_3105 | -
L-asparaginase | L-Asparagine + H2O => L-Aspartate + Ammonium | periplasm | 3.5.1.38 | SEED_fig_6666666_289149_peg_3187 | -